One subsystem of Lactobacillus johnsonii strain UBA1158 (Tjmoutinho/Lactobacillus), a genome-scale metabolic model of Lactobacillus johnsonii: 9 reactions and 9 genes.
The model file names no subsystems; reactions are grouped by the subsystem or pathway that their identifiers have in BiGG, VMH, KEGG or MetaCyc, so a group may be only a fragment of its pathway.

reaction | equation | compartment | EC | gene rule | PMID
ATP:(R)-mevalonate 5-phosphotransferase | ATP + Mevalonic acid <-> ADP + H+ + 5-phosphomevalonate | cytosol | 2.7.1.36 | 33959_._341_._peg_._479 or 33959_._341_._peg_._891 | -
ATP:(R)-5-phosphomevalonate phosphotransferase | ATP + H+ + 5-phosphomevalonate <-> ADP + 5-diphosphomevalonate | cytosol | 2.7.4.2 | 33959_._341_._peg_._481 | -
ATP:(R)-5-diphosphomevalonate carboxy-lyase (adding ATP; isopentenyl-diphosphate-forming) | ATP + 5-diphosphomevalonate -> ADP + Phosphate + CO2 + Isopentenyldiphosphate | cytosol | 4.1.1.33 | 33959_._341_._peg_._480 | -
trans,trans-Farnesyl-diphosphate:isopentenyl-diphosphate farnesyltranstransferase | Isopentenyldiphosphate + Farnesyldiphosphate -> PPi + H+ + Geranylgeranyl diphosphate | cytosol | 2.5.1.29 | 33959_._341_._peg_._1650 | -
Isopentenyl-diphosphate delta3-delta2-isomerase | Isopentenyldiphosphate <-> DMAPP | cytosol | 5.3.3.2 | 33959_._341_._peg_._482 | -
Dimethylallyl-diphosphate:isopentenyl-diphosphate | Isopentenyldiphosphate + DMAPP -> PPi + H+ + Geranyldiphosphate | cytosol | 2.5.1.1 | 33959_._341_._peg_._150 | -
Geranyl-diphosphate:isopentenyl-diphosphate geranyltrans-transferase | Isopentenyldiphosphate + Geranyldiphosphate -> PPi + H+ + Farnesyldiphosphate | cytosol | 2.5.1.10 | 33959_._341_._peg_._150 or 33959_._341_._peg_._150 | -
Undecaprenyl diphosphate synthase | 8 Isopentenyldiphosphate + Farnesyldiphosphate <-> 8 PPi + 8 H+ + Bactoprenyl diphosphate | cytosol | 2.5.1.31 | 33959_._341_._peg_._201 | -
(R)-Mevalonate:NAD+ oxidoreductase (CoA-acetylating) | 2 NAD + CoA + Mevalonic acid <-> 2 NADH + 2 H+ + HMG-CoA | cytosol | 1.1.1.88 | 33959_._341_._peg_._831 | -

Subsystem: Terpenoid backbone biosynthesis